Cardiolipin Biosynthesis CL(10:0/15:1(11Z)/16:0/27:1(9Z)) (PW004940)

Organism: Saccharomyces cerevisiae S288C
Source: YMDB

Reactions of these enzymes among the pathway's metabolites
1. PA(10:0/15:1(11Z)) + Hydrogen Ion + Cytidine triphosphate => Pyrophosphate + CDP-DG(10:0/15:1(11Z)); enzyme: Phosphatidate cytidylyltransferase (CDS1), Phosphatidate cytidylyltransferase, mitochondrial (TAM41)
2. CDP-DG(10:0/15:1(11Z)) + Glycerol 3-phosphate => PGP(16:0/16:0) + Hydrogen Ion + Cytidine monophosphate; enzyme: CDP-diacylglycerol--glycerol-3-phosphate 3-phosphatidyltransferase (PGS1)
3. PGP(16:0/16:0) + water => phosphate + PG(16:0/16:0); enzyme: Phosphatidylglycerophosphatase GEP4, mitochondrial (GEP4)
4. PG(16:0/16:0) + CDP-DG(16:0/27:1(9Z)) => Cytidine monophosphate + Hydrogen Ion + CL(10:0/15:1(11Z)/16:0/27:1(9Z)); enzyme: Cardiolipin synthase (CRD1)
5. CL(10:0/15:1(11Z)/16:0/27:1(9Z)) => 1-MLCL(0:0/16:0/16:0/16:0); enzyme: Cld1p (N1P9W4)
6. 2-MLCL(16:0/16:0/16:0/0:0) => CL(10:0/15:1(11Z)/16:0/27:1(9Z)); enzyme: Taz1p (N1NWI7)

Proteins
Probable 1-acyl-sn-glycerol-3-phosphate acyltransferase (SLC1, YDL052C, P33333); Glycerol-3-phosphate O-acyltransferase 1 (GPT1, YBL011W, P32784); Glycerol-3-phosphate O-acyltransferase 2 (GPT2, YKR067W, P36148); Lysophospholipid acyltransferase (ALE1, YOR175C, Q08548); CDP-diacylglycerol--glycerol-3-phosphate 3-phosphatidyltransferase (PGS1, YCL004W, P25578); Phosphatidate cytidylyltransferase (CDS1, YBR029C, P38221); Cardiolipin synthase (CRD1, YDL142C, Q07560); Lipase 5 (TGL5, YOR081C, Q12043); Lipase 4 (TGL4, YKR089C, P36165); Phosphatidylglycerophosphatase GEP4, mitochondrial (GEP4, YHR100C, P38812); Taz1p (N1NWI7); Cld1p (N1P9W4); Mitochondrial distribution and morphology protein 35 (MDM35, YKL053C-A, O60200); Mitochondrial distribution and morphology protein 10 (MDM10, YAL010C, P18409); Maintenance of mitochondrial morphology protein 1 (MMM1, YLL006W, P41800); Mitochondrial distribution and morphology protein 34 (MDM34, YGL219C, P53083); Phosphatidate cytidylyltransferase, mitochondrial (TAM41, YGR046W, P53230); Protein UPS1, mitochondrial (UPS1, YLR193C, Q05776); Lysophosphatidic acid:oleoyl-CoA acyltransferase 1 (LOA1, YPR139C, Q06508); Mitochondrial distribution and morphology protein 12 (MDM12, YOL009C, Q92328)

Metabolites
Coenzyme A; Glycerol 3-phosphate; Pyrophosphate; LPA(16:0/0:0); Cytidine triphosphate; Palmityl-CoA; Dihydroxyacetone phosphate; Cytidine monophosphate; NADPH; NADP; hexadec-2-enoyl-CoA; palmitoyl-CoA; hydron; water; phosphate; PA(16:0/16:1(9Z)); CL(10:0/15:1(11Z)/16:0/27:1(9Z)); 1-MLCL(0:0/16:0/16:0/16:0); 2-MLCL(16:0/16:0/16:0/0:0); CDP-DG(10:0/15:1(11Z)); CDP-DG(16:0/27:1(9Z)); PA(10:0/15:1(11Z)); PGP(16:0/16:0); PG(16:0/16:0); Glycerone phosphate